AGORA2 Lactobacillus paracasei BD II: Biotin metabolism
Organism: Lactobacillus paracasei BD II
3 reactions and 8 genes.
Reactions are grouped by the subsystem they have in other AGORA2 strains.

1. Biotin-amide amidohydrolase
   Biotin amide + Water <=> Biotin + Ammonium  (cytoplasm)
   Genes: WP_012492165.1 or LCBD_RS06800 or LCBD_RS09765 or WP_003569971.1 or WP_012491700.1

2. biotin-carboxyl-carrier-protein:carbon-dioxide ligase (ADP-forming)
   Holocarboxylase (biotin covalent bound to Lys residue of apoC) + ATP + Bicarbonate => ADP + Carboxybiotin-carboxyl-carrier protein + proton + hydrogenphosphate  (cytoplasm)
   Genes: (LCBD_RS11140 and unknown genes and LCBD_RS11130) or WP_012491687.1

3. Biotinidase (Biotin), EC 3.5.1.12
   Biocytin + Water => Biotin + L-lysine  (cytoplasm)
   Genes: WP_012492165.1 or LCBD_RS06800 or LCBD_RS09765 or WP_003569971.1 or WP_012491700.1

Genes: WP_012492165.1, LCBD_RS06800, LCBD_RS09765, WP_003569971.1, WP_012491700.1, LCBD_RS11140, LCBD_RS11130, WP_012491687.1